Path2Models BMID000000142618: Pantothenate and CoA biosynthesis
Organism: Brachyspira pilosicoli P43/6/78
16 reactions and 13 genes.
The model assigns no subsystems; reactions are grouped by the KEGG pathway of their KEGG reaction, so a group may be only a fragment of its pathway. Arrows are two-way because the pipeline did not curate directions.

1. 5,6-Dihydrouracil amidohydrolase, EC 3.5.2.2
   H2O + 5,6-dihydrouracil ⇌ H(+) + N-carbamoyl-beta-alaninate  (intracellular)
   Genes: BPP43_11495

2. pyruvate:pyruvate acetaldehydetransferase (decarboxylating), EC 2.2.1.6, 4.1.3.18
   H(+) + 2 pyruvate ⇌ CO(2) + 2-acetyllactate  (intracellular)
   Genes: BPP43_02125 or BPP43_02130 or BPP43_08440

3. 2,3-Dihydroxy-3-methylbutanoate:NADP+ oxidoreductase (isomerizing), EC 1.1.1.86
   H(+) + 2-acetyllactate + NADPH ⇌ NADP(+) + 2,3-dihydroxy-3-methylbutanoate  (intracellular)
   Genes: BPP43_02135

4. 2,3-Dihydroxy-3-methylbutanoate hydro-lyase, EC 4.2.1.9
   2,3-dihydroxy-3-methylbutanoate ⇌ H2O + 3-methyl-2-oxobutanoate  (intracellular)
   Genes: BPP43_00485

5. L-Valine:2-oxoglutarate aminotransferase, EC 2.6.1.42, 2.6.1.6
   3-methyl-2-oxobutanoate + L-glutamate ⇌ L-valine zwitterion + 2-oxoglutarate  (intracellular)
   Genes: BPP43_06875

6. L-aspartate 1-carboxy-lyase (beta-alanine-forming), EC 4.1.1.11, 4.1.1.15
   H(+) + L-aspartate(1-) ⇌ CO(2) + beta-alanine zwitterion  (intracellular)
   Genes: BPP43_02670

7. N-[(R)-4'-Phosphopantothenoyl]-L-cysteine carboxy-lyase, EC 4.1.1.36
   H(+) + N-[(R)-4-phosphonatopantothenoyl]-L-cysteinate ⇌ CO(2) + D-pantetheine 4'-phosphate  (intracellular)
   Genes: BPP43_06650

8. ATP:pantothenate 4'-phosphotransferase, EC 2.7.1.33, 2.7.1.34
   H(+) + D-pantetheine 4'-phosphate + ADP ⇌ pantetheine + ATP  (intracellular)
   Genes: BPP43_11090

9. ATP:pantetheine-4'-phosphate adenylyltransferase, EC 2.7.7.3
   H(+) + ATP + D-pantetheine 4'-phosphate ⇌ diphosphate(3-) + 3'-dephospho-CoA(2-)  (intracellular)
   Genes: BPP43_06580

10. ATP:dephospho-CoA 3'-phosphotransferase, EC 2.7.1.24
   H(+) + CoA + ADP ⇌ ATP + 3'-dephospho-CoA(2-)  (intracellular)
   Genes: BPP43_00275

11. Dephospho-CoA nucleotidohydrolase, EC 3.6.1.9
   H2O + 3'-dephospho-CoA(2-) ⇌ 2 H(+) + AMP + D-pantetheine 4'-phosphate  (intracellular)
   Genes: BPP43_06580

12. (R)-4'-Phosphopantothenate:L-cysteine ligase, EC 6.3.2.5
   H(+) + diphosphate(3-) + AMP + N-[(R)-4-phosphonatopantothenoyl]-L-cysteinate ⇌ ATP + (R)-4'-phosphopantothenate + L-cysteine zwitterion  (intracellular)
   Genes: BPP43_06650

13. (R)-4'-Phosphopantothenate:L-cysteine ligase, EC 6.3.2.5
   (R)-4'-phosphopantothenate + L-cysteine zwitterion + CTP(3-) ⇌ H(+) + diphosphate(3-) + CMP + N-[(R)-4-phosphonatopantothenoyl]-L-cysteinate  (intracellular)
   Genes: BPP43_06650

14. ATP:pantothenate 4'-phosphotransferase, EC 2.7.1.33
   H(+) + N-[(R)-4-phosphonatopantothenoyl]-L-cysteinate + ADP ⇌ ATP + N-[(R)-pantothenoyl]-L-cysteinate  (intracellular)
   Genes: BPP43_11090

15. ATP:pantothenate 4'-phosphotransferase, EC 2.7.1.33
   H(+) + (R)-4'-phosphopantothenate + ADP ⇌ ATP + (R)-pantothenate  (intracellular)
   Genes: BPP43_11090

16. CoA:apo-[acyl-carrier-protein] pantetheinephosphotransferase, EC 2.7.8.-, 2.7.8.7
   CoA + apo-[acyl-carrier protein] ⇌ adenosine 3',5'-bisphosphate + holo-[acyl-carrier protein]  (intracellular)
   Genes: BPP43_11255

Genes: BPP43_11495, BPP43_00485, BPP43_02125, BPP43_02130, BPP43_08440, BPP43_02670, BPP43_00275, BPP43_11090, BPP43_06650, BPP43_02135, BPP43_06580, BPP43_11255, BPP43_06875